2702.167 (emmamglass/Gardnerella_Pangenome), a genome-scale metabolic model of Gardnerella vaginalis: subsystems with one or two reactions
The model file names no subsystems; reactions are grouped by the subsystem or pathway that their identifiers have in BiGG, VMH, KEGG or MetaCyc, so a group may be only a fragment of its pathway.
Identifiers like vei:Veis_0353 are KEGG genes, often of other species, which seem to stand in for this genome's matching genes.

1. Acrylamidase, EC 3.5.1.4
   Acrylamide + H2O => NH3 + Acrylate  (cytosol)
   Genes: vei:Veis_0353 or lagg:B0E33_10030
Subsystem: Styrene degradation

1. FMN reductase, EC 1.5.1.-, 1.5.1.29, 1.5.1.38
   NADPH + FMN + H+ <=> FMNH2 + NADP  (cytosol)
   Genes: gvh:HMPREF9231_0112
Subsystem: Butirosin and neomycin biosynthesis

1. ALAR, EC 5.1.1.1
   L-Alanine <=> D-Alanine  (cytosol)
   Genes: rrs:RoseRS_2559 or gvh:HMPREF9231_0659
2. ALAALAr, EC 6.3.2.4
   ATP + 2 D-Alanine => ADP + Phosphate + H+ + Ala-Ala  (cytosol)
   Genes: gvg:HMPREF0421_20313
Subsystem: D-Alanine metabolism

1. Chloroacetic acid halidohydrolase, EC 3.8.1.2, 3.8.1.3
   Chloroacetic acid + H2O <=> Cl- + Glycolate + H+  (cytosol)
   Genes: gvg:HMPREF0421_20683
Subsystem: Chlorocyclohexane and chlorobenzene degradation

1. rxn07486, EC 2.7.1.69
   L-Ascorbate + Protein N-pros-phosphohistidine <=> L-Ascorbate 6-phosphate + Protein histidine  (cytosol)
   Genes: gvh:HMPREF9231_0676
Subsystem: Ascorbate and aldarate metabolism

1. GDPmannose:dolichyl-phosphate O-beta-D-mannosyltransferase, EC 2.4.1.83
   Dolichyl phosphate + H+ + GDP-mannose <=> Dolichyl phosphate D-mannose + GDP  (cytosol)
   Genes: clg:Calag_0379
Subsystem: N-Glycan biosynthesis

1. 2-Dehydro-3-Deoxy-D-Pentonate Glycolaldehyde-Lyase (Pyruvate-Forming), EC 4.1.2.28
   2-Dehydro-3-deoxy-D-xylonate <=> Glycolaldehyde + Pyruvate  (cytosol)
   Genes: gvh:HMPREF9231_0874 or est:DN752_12410
2. GALU, EC 2.7.7.9
   UTP + Glucose-1-phosphate <=> PPi + UDP-glucose  (cytosol)
   Genes: gvh:HMPREF9231_0746
Subsystem: Pentose and glucuronate interconversions

1. Complex_II, EC 1.3.5.1
   Succinate + Q <=> Fumarate + QH2  (cytosol)
   Genes: gvh:HMPREF9231_0611 or gvg:HMPREF0421_20564
2. Fumarate Hydratase, EC 4.2.1.2
   L-Malate <=> H2O + Fumarate  (cytosol)
   Genes: ccv:CCV52592_0433
Subsystem: Citrate cycle (TCA cycle)

1. Biotin:CoA ligase (AMP-forming), EC 6.2.1.11, 6.3.4.10, 6.3.4.11
   BIOT + ATP => Biotinyl-5-AMP + PPi  (cytosol)
   Genes: dga:DEGR_01000 or gvh:HMPREF9231_1192
2. Biotinyl-5'-AMP:apo-[carboxylase] ligase (AMP-forming), EC 6.3.4.10, 6.3.4.11, 6.3.4.15
   Apo-[carboxylase] + Biotinyl-5-AMP <=> Holo-[carboxylase] + AMP + 2 H+  (cytosol)
   Genes: dga:DEGR_01000 or gvh:HMPREF9231_1192
Subsystem: Biotin metabolism

1. epsilon-Caprolactone lactonohydrolase, EC 3.1.1.-, 3.1.1.17
   2-Oxepanone + H2O => 6-Hydroxyhexanoate + H+  (cytosol)
   Genes: lmoi:VV02_08280
Subsystem: Caprolactam degradation

1. N-Acetyl-D-galactosaminyl-(N-acetylneuraminyl)-D-galactosyl-D- glucosylceramide N-acetylhexosaminohydrolase, EC 3.2.1.52
   GM2 + H2O <=> N-Acetyl-beta-D-galactosamine + GM3  (cytosol)
   Genes: gdj:Gdia_1396
Subsystem: Glycosphingolipid biosynthesis - ganglio series

1. O3-Acetyl-L-serine acetate-lyase (adding hydrogen sulfide), EC 2.5.1.47
   O-Acetyl-L-serine + Selenide <=> Acetate + Selenocysteine  (cytosol)
   Genes: pfla:Pflav_073950 or gvg:HMPREF0421_21031
Subsystem: superpathway of seleno-compound metabolism

1. 3-Ketolactose Hydrolase, EC 3.2.1.23
   3-Ketolactose + H2O <=> 3-Keto-beta-D-galactose + beta-D-Glucose  (cytosol)
   Genes: lrs:PX52LOC_03356
Subsystem: lactose degradation II

1. Acetate Kinase (Ec:2.7.2.1), EC 2.7.2.15
   ATP + Acetate <=> Acetylphosphate + ADP  (cytosol)
   Genes: gvh:HMPREF9231_0976
2. Acetyl-Coa:Phosphate Acetyltransferase, EC 2.3.1.8
   Phosphate + Acetyl-CoA <=> CoA + Acetylphosphate  (cytosol)
   Genes: gvh:HMPREF9231_0975
Subsystem: Taurine and hypotaurine metabolism

1. 1-deoxy-1-imino-D-erythrose 4-phosphate synthase, EC 2.2.1.1
   Aminofructose 6-phosphate + ribose-5-phosphate <=> Iminoerythrose 4-phosphate + Sedoheptulose7-phosphate  (cytosol)
   Genes: apv:Apar_0129 or gva:HMPREF0424_0902
Subsystem: Biosynthesis of ansamycins

1. 4-amino-5-aminomethyl-2-methylpyrimidine aminohydrolase, EC 3.5.99.2
   NH3 + Toxopyrimidine => (4-amino-2-methylpyrimidin-5-yl)methanaminium + H2O + H+  (cytosol)
   Genes: gvh:HMPREF9231_0569
Subsystem: base-degraded thiamine salvage

1. alkanesulfonate, reduced-FMN:oxygen oxidoreductase, EC 1.14.14.5
   Alkanesulfonate + O2 + FMNH2 <=> RCHO + H2O + FMN + Sulfite  (cytosol)
   Genes: pam:PANA_1376
Subsystem: Sulfur metabolism

1. Adenylyl-Molybdopterin:Molybdate Molybdate Transferase (Amp-Forming), EC 2.10.1.1
   Molybdate + 5'-O-{[({[(5aR,8R,9aR)-2-amino-4-oxo-6-sulfanyl-7-sulfido-3,5,5a,8,9a,10-hexahydro-4H-pyrano[3,2-g]pteridin-8-yl]methoxy}phosphinato)oxy]phosphinato}adenosine + H+ <=> Mo-molybdopterin + H2O + AMP  (cytosol)
   Genes: iva:Isova_2221 or aai:AARI_04680
Subsystem: molybdenum cofactor biosynthesis

1. (R)-Prunasin beta-D-glucohydrolase, EC 3.2.1.118
   H2O + (R)-Prunasin <=> Mandelonitrile + ALPHA-D-GLUCOSE  (cytosol)
   Genes: now:GBF35_11770
2. amygdalin beta-glucosidase, EC 3.2.1.117
   (R)-Prunasin + ALPHA-D-GLUCOSE <=> (R)-Amygdalin + H2O  (cytosol)
   Genes: now:GBF35_11770
Subsystem: Cyanoamino acid metabolism

1. Beta-D-Glucosyl-2-Coumarinate Glucohydrolase, EC 3.2.1.21
   beta-D-Glucosyl-2-coumarinate + H2O <=> 2-Coumarinate + beta-D-Glucose  (cytosol)
   Genes: now:GBF35_11770
Subsystem: Phenylpropanoid biosynthesis

1. Fructose-Bisphosphate Aldolase, Putative, EC 4.1.2.13
   Glycerone-phosphate + Glyceraldehyde3-phosphate <=> D-fructose-1,6-bisphosphate  (cytosol)
   Genes: gvg:HMPREF0421_20056
2. carbon-monoxide,water:ferredoxin oxidoreductase, EC 1.2.7.4
   Reducedferredoxin + CO2 + 3 H+ <=> CO + Oxidizedferredoxin + H2O  (cytosol)
   Genes: cthm:CFE_0172
Subsystem: Methane metabolism

1. Udp-N-Acetyl-D-Glucosamine:Undecaprenyl-Phosphate N-Acetyl-D-Glucosamine Phosphotransferase, EC 2.7.8.33
   UDP-N-acetylglucosamine + Undecaprenylphosphate <=> Undecaprenyl diphospho N-acetyl-glucosamine + UMP  (cytosol)
   Genes: gvg:HMPREF0421_20944
Subsystem: enterobacterial common antigen biosynthesis

1. rxn07824, EC 1.12.99.6, 1.2.7.1, 1.2.99.2
   2,4-Diamino-6-nitrotoluene <=> 2,4-Diamino-6-hydroxylaminotoluene  (cytosol)
   Genes: cthm:CFE_0172
Subsystem: Nitrotoluene degradation

1. Reduced Ferredoxin:Acetylene Oxidoreductase (Atp-Hydrolysing), EC 1.18.6.1
   Ethyne + H2O + ATP + H+ + Reducedferredoxin <=> Ethylene + ADP + Phosphate + Oxidizedferredoxin  (cytosol)
   Genes: mmob:F6R98_04795 or cyp:PCC8801_1785
2. cis-3-Chloro-2-propene-1-ol:NAD+ oxidoreductase, EC 1.1.1.1
   cis-3-Chloro-2-propene-1-ol + NAD <=> cis-3-Chloroallyl aldehyde + NADH + H+  (cytosol)
   Genes: gvg:HMPREF0421_20841 or gvh:HMPREF9231_0240
Subsystem: Chloroalkane and chloroalkene degradation

1. Cytosol Aminopeptidase, EC 3.4.11.1, 3.4.11.2, 3.4.11.23
   R-S-Cysteinylglycine + H2O <=> R-S-Alanine + Glycine  (cytosol)
   Genes: gvg:HMPREF0421_21190
2. L-cysteinylglycine dipeptidase, EC 3.4.11.1, 3.4.11.2, 3.4.11.23
   Cys-Gly + H2O <=> Glycine + L-Cysteine  (cytosol)
   Genes: gvg:HMPREF0421_21190
Subsystem: Glutathione metabolism

1. Alcohol:Nad+ Oxidoreductase, EC 1.1.1.1
   (2-Naphthyl)methanol + NAD <=> 2-Naphthaldehyde + NADH + H+  (cytosol)
   Genes: gvg:HMPREF0421_20841 or gvh:HMPREF9231_0240
2. 1-Hydroxymethylnaphthalene:Nad+ Oxidoreductase, EC 1.1.1.1
   1-Naphthalenemethanol + NAD <=> 1-Naphthaldehyde + NADH + H+  (cytosol)
   Genes: gvg:HMPREF0421_20841 or gvh:HMPREF9231_0240
Subsystem: Naphthalene degradation

1. primary_alcohol:NAD+ oxidoreductase, EC 1.1.1.1, 1.1.1.71
   1-Alcohol + NAD <=> NADH + H+ + RCHO  (cytosol)
   Genes: gvg:HMPREF0421_20841 or gvh:HMPREF9231_0240
2. Acetyl-Coa C-Acyltransferase, Putative / 3-Ketoacyl-Coa Thiolase, Putative, EC 2.3.1.9
   2 Acetyl-CoA <=> Acetoacetyl-CoA + CoA  (cytosol)
   Genes: gvh:HMPREF9231_0432
Subsystem: Fatty Acid Degradation

1. Retinol Dehydrogenase, EC 1.1.1.1, 1.1.1.105
   Retinol + NAD <=> Retinal + NADH + H+  (cytosol)
   Genes: gvg:HMPREF0421_20841
Subsystem: Retinol metabolism

1. 4-Hydroxybutanoate:NAD+ oxidoreductase, EC 1.1.1.61, 1.2.1.16
   4-Oxobutanoate + NADH + H+ <=> 4-Hydroxybutanoate + NAD  (cytosol)
   Genes: gvh:HMPREF9231_0570
2. butanal dehydrogenase, EC 1.2.1.10, 1.2.1.57, 1.2.1.87
   Butanal + NAD + CoA <=> Butyryl-CoA + NADH + H+  (cytosol)
   Genes: gvh:HMPREF9231_0240
Subsystem: Butanoate metabolism

1. S-Methyl-5'-Thioadenosine Amidohydrolase, EC 3.5.4.31
   H2O + H+ + 5-Methylthioadenosine <=> 5'-Deoxy-5'-methylthioinosine + NH3  (cytosol)
   Genes: tgg:A3K92_09005
Subsystem: S-methyl-5'-thioadenosine degradation III

1. 5-Amino-2-oxopentanoate:2-oxoglutarate aminotransferase, EC 2.6.1.9
   imidazole acetol-phosphate + L-Glutamate <=> L-histidinol-phosphate + 2-Oxoglutarate  (cytosol)
   Genes: gvh:HMPREF9231_0222
Subsystem: Histidine metabolism

1. Carbonic acid hydro-lyase, EC 4.2.1.1
   H+ + H2CO3 <=> H2O + CO2  (cytosol)
   Genes: gvh:HMPREF9231_0030
Subsystem: cyanate degradation

1. Estrone 3-sulfate sulfohydrolase, EC 3.1.6.1, 3.1.6.2
   Estrone 3-sulfate + H2O => Estrone + Sulfate + H+  (cytosol)
   Genes: vir:X953_15095
Subsystem: Steroid hormone biosynthesis

1. Acetyl-Coa C-Acyltransferase, Putative / 3-Ketoacyl-Coa Thiolase, Putative, EC 2.3.1.16, 2.3.1.9
   Acetyl-CoA + Butyryl-CoA <=> 3-Oxohexanoyl-CoA + CoA  (cytosol)
   Genes: gvh:HMPREF9231_0432
Subsystem: Fatty acid elongation

1. delta2-isopentenyl-diphosphate:tRNA isopentenyltransferase, EC 2.5.1.75
   tRNA + DMAPP <=> tRNA containing 6-isopentenyladenosine + PPi  (cytosol)
   Genes: gvh:HMPREF9231_0969
Subsystem: Zeatin biosynthesis

1. Hydroxymethylglutaryl Coa Synthase, Mitochondrial, EC 2.3.3.10, 4.1.3.5
   H2O + Acetyl-CoA + Acetoacetyl-CoA => CoA + H+ + HMG-CoA  (cytosol)
   Genes: gvg:HMPREF0421_21109
Subsystem: Synthesis and degradation of ketone bodies

1. Deoxyribokinase, EC 2.7.1.15
   ATP + beta-D-Ribofuranose <=> ADP + H+ + ribose-5-phosphate  (cytosol)
Subsystem: ribose phosphorylation

1. Acyl-Coa:Malonyl-Coa C-Acyltransferase (Decarboxylating, Oxoacyl- And Enoyl-Reducing, Thioester-Hydrolysing), EC 2.3.1.161
   11 NADPH + S-Adenosyl-L-methionine + Acetyl-CoA + 18 H+ + 8 Malonyl-CoA => Dihydromonacolin L + 6 H2O + 11 NADP + 9 CoA + 8 CO2 + S-Adenosyl-homocysteine  (cytosol)
Subsystem: lovastatin biosynthesis

1. rxn47399_c, EC 2.6.1.85
   L-Glutamate => L-Glutamine + Chorismate  (cytosol)
Subsystem: superpathway of chorismate metabolism

1. rxn45238_c
   L-Cysteine <=> (2R)-2-azaniumyl-4-{[(2R)-2-azaniumyl-2-carboxylatoethyl]sulfanyl}butanoate + H2S  (cytosol)
Subsystem: hydrogen sulfide biosynthesis II (mammalian)

1. yersiniabactin synthase
   (salicyl)adenylate + NADPH + 3 S-Adenosyl-L-methionine + 8 H+ + Malonyl-CoA + 3 L-Cysteine => Yersiniabactin + 8 H2O + NADP + CoA + AMP + 3 S-Adenosyl-homocysteine  (cytosol)
2. rxn44229_c
   6 NADPH + 3 S-Adenosyl-L-methionine + 3 H+ + Malonyl-CoA + 3 L-Cysteine + (salicyl)adenylate <=> 8 H2O + 6 NADP + CoA + AMP + Yersiniabactin  (cytosol)
Subsystem: yersiniabactin biosynthesis

1. rxn46381_c
   ATP + L-Leucine + Indoleacetate => PPi + AMP + H+  (cytosol)
Subsystem: superpathway of indole-3-acetate conjugate biosynthesis

1. (S)-2,3-Epoxysqualene mutase (cyclizing, cycloartenol-forming), EC 5.4.99.8
   Squalene 2,3-oxide <=> Cycloartenol  (cytosol)
Subsystem: Steroid biosynthesis

1. RXN-9458.ce
   2 Fe2+ [extracellular] <=> 2 Fe2+ [cytosol]
Subsystem: iron reduction and absorption

1. glycerol-3-phosphate acyltransferase (C18:0)
   Glycerol-3-phosphate + Stearoyl-[acyl-carrier protein] <=> 1-octadecanoyl-sn-glycerol 3-phosphate + ACP  (cytosol)
Subsystem: oleate biosynthesis III (cyanobacteria)

1. SULFITE-REDUCTASE-FERREDOXIN-RXN, EC 1.8.7.1
   6 Oxidized-ferredoxins + 3 H2O + H2S <=> 6 Reduced-ferredoxins + 6 H+ + Sulfite  (cytosol)
Subsystem: assimilatory sulfate reduction II

1. Pyridoxal 5'-Phosphate Synthase (Glutamine Hydrolyzing), EC 4.3.3.6
   L-Glutamine + ribose-5-phosphate + Glyceraldehyde3-phosphate => 3 H2O + Phosphate + Pyridoxal phosphate + L-Glutamate + H+  (cytosol)
Subsystem: pyridoxal 5'-phosphate biosynthesis II

1. type III pantothenate kinase, EC 2.7.1.33
   ADP + H+ => ATP + PAN  (cytosol)
Subsystem: superpathway of coenzyme A biosynthesis III (mammals)

1. rxn46162_c, EC 2.6.1.99
   Pyruvate + L-Tryptophan => L-Alanine  (cytosol)
Subsystem: indolmycin biosynthesis

1. NITROGENASE-RXN, EC 1.18.6.1
   16 H2O + 16 ATP + N2 + 8 Reduced-ferredoxins <=> 16 ADP + 16 Phosphate + 2 NH3 + 6 H+ + H2 + 8 Oxidized-ferredoxins  (cytosol)
Subsystem: nitrogen fixation I (ferredoxin)

1. rxn45744_c
   16 Oxidized-ferredoxins + (2S)-2,3-bis{[(3R,7R,11R)-3,7,11,15-tetramethylhexadecyl]oxy}propyl phosphate <=> 16 H+ + 2,3-Bis-O-(geranylgeranyl)glycerol 1-phosphate + 16 Reduced-ferredoxins  (cytosol)
Subsystem: archaetidylserine and archaetidylethanolamine biosynthesis

1. bifurcating [FeFe] hydrogenase, EC 1.12.1.4
   NAD + 2 H2 + 2 Oxidized-ferredoxins <=> NADH + 3 H+ + 2 Reduced-ferredoxins  (cytosol)
Subsystem: hydrogen production I